Propanoate metabolism in Neisseria meningitidis M7124
Subsystem of 1095685.4 (emmamglass/PATHGENN), a genome-scale metabolic model of Neisseria meningitidis M7124. It holds 6 reactions and 8 genes.
The model file names no subsystems; reactions are grouped by the subsystem or pathway that their identifiers have in BiGG, VMH, KEGG or MetaCyc, so a group may be only a fragment of its pathway.
Identifiers like nmc:NMC1727 are KEGG genes, often of other species, which seem to stand in for this genome's matching genes.

reaction | equation | compartment | EC | gene rule | PMID
rxn28091_c: ATP:propanoate phosphotransferase | Propionate + ATP ⇌ ADP + Propionyl phosphate | cytosol | 2.7.2.1, 2.7.2.15 | nmc:NMC1727 or achr:C2U31_11105 or nmc:NMC1447 | -
rxn28107_c: PTAALT-RXN | Propionyl-CoA + Phosphate ⇌ Propionyl phosphate + CoA | cytosol | 2.3.1.-, 2.3.1.222, 2.3.1.8 | nmq:NMBM04240196_1535 | -
rxn00669_c: Propanoate:CoA ligase (ADP-forming) | Propionate + ATP + CoA ⇌ ADP + Phosphate + Propionyl-CoA | cytosol | 6.2.1.13 | hhg:XM38_017340 | -
rxn32739_c: Propanoyl-Coa:Oxaloacetate C-Propanoyltransferase | H2O + Oxaloacetate + Propionyl-CoA → 2-Methylcitrate + CoA + H+ | cytosol | 2.3.3.5, 4.1.3.31 | nms:NMBM01240355_0439 | -
rxn33789_c: 2-Methylisocitrate Dehydratase | cis-2-Methylaconitate + H2O ⇌ Methylisocitrate | cytosol | 4.2.1.99 | nmc:NMC1492 | -
rxn31866_c: (2S,3R)-3-Hydroxybutane-1,2,3-tricarboxylate pyruvate-lyase | Methylisocitrate ⇌ Pyruvate + Succinate | cytosol | 4.1.3.30 | nmh:NMBH4476_0423 | -

Genes: nmq:NMBM04240196_1535, nmc:NMC1727, achr:C2U31_11105, nmc:NMC1447, hhg:XM38_017340, nmh:NMBH4476_0423, nmc:NMC1492, nms:NMBM01240355_0439